Purine and Pyrimidine Biosynthesis in an organism or community that the file does not name
Subsystem of lane122s000529_megahit (franciscozorrilla/soil_auxo), a genome-scale metabolic model of an organism or community that the file does not name. It holds 25 reactions and 25 genes.
The model file names no subsystems; reactions are grouped by the subsystem or pathway that their identifiers have in BiGG, VMH, KEGG or MetaCyc, so a group may be only a fragment of its pathway.

reaction | equation | compartment | EC | gene rule | PMID
Phosphoribosylaminoimidazole carboxylase (mutase rxn) | 5-amino-1-(5-phospho-D-ribosyl)imidazole-4-carboxylate <=> 5-phosphoribosyl-5-carboxyaminoimidazole | cytosol | 5.4.99.18 | k141_614_flag_1_multi_11_0000_len_29017_10 | -
Aspartate carbamoyltransferase | L-Aspartate + Carbamoyl phosphate => N-Carbamoyl-L-aspartate + H+ + Phosphate | cytosol | 2.1.3.2 | k141_418_flag_0_multi_10_9971_len_82679_56 | -
Dihydroorotase | (S)-Dihydroorotate + H2O <=> N-Carbamoyl-L-aspartate + H+ | cytosol | 3.5.2.3 | k141_418_flag_0_multi_10_9971_len_82679_57 | -
CTP synthase (glutamine) | ATP + L-Glutamine + H2O + UTP => ADP + CTP + L-Glutamate + 2 H+ + Phosphate | cytosol | 6.3.4.2 | k141_494_flag_1_multi_12_0000_len_28112_24 | -
Dihydoorotic acid dehydrogenase  irreversible | (S)-Dihydroorotate + O2 => Hydrogen peroxide + Orotate | cytosol | 1.3.99.11 | k141_418_flag_0_multi_10_9971_len_82679_60 and k141_418_flag_0_multi_10_9971_len_82679_61 | -
Orotate phosphoribosyltransferase | Orotidine 5'-phosphate + Diphosphate <=> Orotate + 5-Phospho-alpha-D-ribose 1-diphosphate | cytosol | 2.4.2.10 | k141_418_flag_0_multi_10_9971_len_82679_63 | -
Glutamine phosphoribosyldiphosphate amidotransferase | L-Glutamine + H2O + 5-Phospho-alpha-D-ribose 1-diphosphate => L-Glutamate + Diphosphate + 5-Phospho-beta-D-ribosylamine | cytosol | 2.4.2.14 | k141_458_flag_0_multi_15_9964_len_49806_11 or k141_566_flag_1_multi_11_0000_len_9430_4 | -
Phosphoribosylglycinamide synthase | ATP + Glycine + 5-Phospho-beta-D-ribosylamine <=> ADP + N1-(5-Phospho-D-ribosyl)glycinamide + H+ + Phosphate | cytosol | 6.3.4.13 | k141_458_flag_0_multi_15_9964_len_49806_15 | -
Phosphoribosylglycinamide formyltransferase | 10-Formyltetrahydrofolate + N1-(5-Phospho-D-ribosyl)glycinamide <=> N2-Formyl-N1-(5-phospho-D-ribosyl)glycinamide + H+ + 5,6,7,8-Tetrahydrofolate | cytosol | 2.1.2.2 | k141_458_flag_0_multi_15_9964_len_49806_13 | -
Phosphoribosylformylglycinamidine synthase | ATP + N2-Formyl-N1-(5-phospho-D-ribosyl)glycinamide + L-Glutamine + H2O => ADP + 2-(Formamido)-N1-(5-phospho-D-ribosyl)acetamidine + L-Glutamate + 2 H+ + Phosphate | cytosol | 6.3.5.3 | k141_114_flag_1_multi_11_0000_len_30938_10 | -
Phosphoribosylaminoimidazole synthase | ATP + 2-(Formamido)-N1-(5-phospho-D-ribosyl)acetamidine => ADP + 5-amino-1-(5-phospho-D-ribosyl)imidazole + H+ + Phosphate | cytosol | 6.3.3.1 | k141_458_flag_0_multi_15_9964_len_49806_12 | -
Phosphoribosylaminoimidazole carboxylase | 5-amino-1-(5-phospho-D-ribosyl)imidazole + ATP + Bicarbonate => 5-phosphoribosyl-5-carboxyaminoimidazole + ADP + H+ + Phosphate | cytosol | 6.3.4.18 | k141_614_flag_1_multi_11_0000_len_29017_10 | -
Phosphoribosylaminoimidazolecarboxamide formyltransferase | 10-Formyltetrahydrofolate + 5-Amino-1-(5-Phospho-D-ribosyl)imidazole-4-carboxamide <=> 5-Formamido-1-(5-phospho-D-ribosyl)imidazole-4-carboxamide + 5,6,7,8-Tetrahydrofolate | cytosol | 2.1.2.3 | k141_458_flag_0_multi_15_9964_len_49806_14 | -
IMP cyclohydrolase | H2O + IMP <=> 5-Formamido-1-(5-phospho-D-ribosyl)imidazole-4-carboxamide | cytosol | 2.1.2.3, 3.5.4.10 | k141_458_flag_0_multi_15_9964_len_49806_14 | -
GAR transformylase-T | ATP + Formate + N1-(5-Phospho-D-ribosyl)glycinamide => ADP + N2-Formyl-N1-(5-phospho-D-ribosyl)glycinamide + H+ + Phosphate | cytosol | 2.1.2.- | k141_665_flag_0_multi_11_0000_len_8375_9 | -
Orotidine-5'-phosphate decarboxylase | H+ + Orotidine 5'-phosphate => CO2 + UMP | cytosol | 4.1.1.23 | k141_418_flag_0_multi_10_9971_len_82679_62 | -
Phosphoribosylaminoimidazolesuccinocarboxamide synthase | 5-amino-1-(5-phospho-D-ribosyl)imidazole-4-carboxylate + L-Aspartate + ATP => (S)-2-[5-Amino-1-(5-phospho-D-ribosyl)imidazole-4-carboxamido]succinate + ADP + H+ + Phosphate | cytosol | 6.3.2.6 | k141_458_flag_0_multi_15_9964_len_49806_7 | -
Adenylosuccinate lyase | (S)-2-[5-Amino-1-(5-phospho-D-ribosyl)imidazole-4-carboxamido]succinate <=> 5-Amino-1-(5-Phospho-D-ribosyl)imidazole-4-carboxamide + Fumarate | cytosol | 4.3.2.2 | k141_458_flag_0_multi_15_9964_len_49806_5 | -
Adenylsuccinate lyase | N6-(1,2-Dicarboxyethyl)-AMP <=> AMP + Fumarate | cytosol | 4.3.2.2 | k141_458_flag_0_multi_15_9964_len_49806_5 | -
YUMP synthetase | Alpha-D-Ribose 5-phosphate + Uracil <=> H2O + Pseudouridine 5 phosphate | cytosol | - | - | -
Adenylosuccinate synthase | L-Aspartate + GTP + IMP => N6-(1,2-Dicarboxyethyl)-AMP + GDP + 2 H+ + Phosphate | cytosol | 6.3.4.4 | k141_527_flag_1_multi_12_0000_len_31985_25 | -
Guanylate kinase  GMPdATP | DATP + GMP <=> DADP + GDP | cytosol | 2.7.4.8 | k141_418_flag_0_multi_10_9971_len_82679_69 | -
GMP reductase | GMP + 2 H+ + NADPH => IMP + NADP+ + Ammonium | cytosol | 1.7.1.7 | k141_647_flag_0_multi_11_9972_len_87036_56 | -
IMP dehydrogenase | H2O + IMP + NAD+ => H+ + NADH + Xanthosine 5'-phosphate | cytosol | 1.1.1.205 | k141_333_flag_0_multi_10_9816_len_13181_2 or k141_396_flag_0_multi_10_9903_len_12508_16 or k141_414_flag_1_multi_10_7977_len_41454_13 | -
GMP synthase | ATP + L-Glutamine + H2O + Xanthosine 5'-phosphate => AMP + L-Glutamate + GMP + 2 H+ + Diphosphate | cytosol | 6.3.5.2 | k141_251_flag_0_multi_12_9897_len_14115_6 | -